Glyoxylate and dicarboxylate metabolism in Helicobacter pylori Aklavik117
Subsystem of Path2Models BMID000000142149, a genome-scale metabolic model of Helicobacter pylori Aklavik117. It holds 15 reactions and 11 genes.
The model assigns no subsystems; reactions are grouped by the KEGG pathway of their KEGG reaction, so a group may be only a fragment of its pathway. Arrows are two-way because the pipeline did not curate directions.

1. isocitrate hydro-lyase (cis-aconitate-forming) (MNXR30609_i), EC 4.2.1.3
   H2O + cis-aconitate(3-) <-> isocitrate(3-)  (intracellular)
   Genes: HPAKL117_03715

2. citrate hydro-lyase (cis-aconitate-forming) (MNXR443_i), EC 4.2.1.3, 4.2.1.4
   H2O + cis-aconitate(3-) <-> citrate  (intracellular)
   Genes: HPAKL117_03715

3. acetyl-CoA:oxaloacetate C-acetyltransferase (thioester-hydrolysing) (MNXR1298_i), EC 2.3.3.1, 2.3.3.3, 4.1.3.7
   H2O + acetyl-CoA(4-) + oxaloacetate <-> H(+) + CoA + citrate  (intracellular)
   Genes: HPAKL117_00110

4. Acetyl-CoA:acetyl-CoA C-acetyltransferase (MNXR341_i), EC 2.3.1.16, 2.3.1.9
   CoA + acetoacetyl-CoA(4-) <-> 2 acetyl-CoA(4-)  (intracellular)
   Genes: HPAKL117_03260

5. L-Glutamate:ammonia ligase (ADP-forming) (MNXR32767_i), EC 6.3.1.2
   H(+) + L-glutamine zwitterion + ADP + phosphate <-> NH4(+) + ATP + L-glutamate  (intracellular)
   Genes: HPAKL117_02555

6. Formamide amidohydrolase (MNXR2273_i), EC 3.5.1.49
   formamide + H2O <-> NH4(+) + formate  (intracellular)
   Genes: HPAKL117_05870

7. 10-Formyltetrahydrofolate amidohydrolase (MNXR2317_i), EC 3.5.1.10
   H2O + 10-formyltetrahydrofolate(2-) <-> H(+) + formate + (6S)-5,6,7,8-tetrahydrofolate  (intracellular)
   Genes: HPAKL117_06855

8. 5,10-Methylenetetrahydrofolate:glycine hydroxymethyltransferase (MNXR2619_i), EC 2.1.2.1
   (6R)-5,10-methylenetetrahydrofolate + H2O + glycine <-> L-serine + (6S)-5,6,7,8-tetrahydrofolate  (intracellular)
   Genes: HPAKL117_00915

9. L-Serine:glyoxylate aminotransferase (MNXR5465_i), EC 2.6.1.45
   L-serine + glyoxylate <-> glycine + 3-hydroxypyruvate  (intracellular)
   Genes: HPAKL117_00915

10. 4-hydroxy-2-oxoglutarate glyoxylate-lyase (pyruvate-forming) (MNXR1487_i), EC 4.1.1.3, 4.1.2.14, 4.1.3.16
   pyruvate + glyoxylate <-> 4-hydroxy-2-oxoglutarate(2-)  (intracellular)
   Genes: HPAKL117_05145

11. Glycolate:oxygen 2-oxidoreductase (MNXR2764_i), EC 1.1.3.-, 1.1.3.15
   hydrogen peroxide + glyoxylate <-> glycolate + dioxygen  (intracellular)
   Genes: HPAKL117_03160

12. glycolate:NADP+ oxidoreductase (MNXR2760_i), EC 1.1.1.26, 1.1.1.79
   H(+) + NADPH + glyoxylate <-> glycolate + NADP(+)  (intracellular)
   Genes: HPAKL117_03160

13. Glycolate:NAD+ oxidoreductase (MNXR2759_i), EC 1.1.1.26, 1.1.1.29, 1.1.1.79
   H(+) + NADH(2-) + glyoxylate <-> glycolate + NAD(+)  (intracellular)
   Genes: HPAKL117_03160

14. glycolate:acceptor 2-oxidoreductase (MNXR56637_i), EC 1.1.99.14
   AH2 + glyoxylate <-> glycolate + an oxidized electron acceptor  (intracellular)
   Genes: HPAKL117_03160

15. hydrogen-peroxide:hydrogen-peroxide oxidoreductase (MNXR1045_i), EC 1.11.1.21, 1.11.1.6
   2 H2O + dioxygen <-> 2 hydrogen peroxide  (intracellular)
   Genes: HPAKL117_02425 or HPAKL117_04190